Path2Models BMID000000141509: Arachidonic acid metabolism
Organism: Clostridium thermocellum (strain ATCC 27405 / DSM 1237)
1 reaction and 1 gene.
The model assigns no subsystems; reactions are grouped by the KEGG pathway of their KEGG reaction, so a group may be only a fragment of its pathway. Arrows are two-way because the pipeline did not curate directions.

- H2O + leukotriene D4 <-> leukotriene E4(1-) + glycine in the intracellular. R05055 (EC 2.3.2.-, 2.3.2.2, 3.4.13.19, 3.4.14.6), encoded by MetaCyc_GIW8_785_MONOMER. KEGG R05055.